Achromobacter xylosoxidans GCA_025426095.1 (cristalzucsd/Achromobacter_xylosoxidans): Valine, leucine, and isoleucine metabolism
Organism: Achromobacter xylosoxidans
16 reactions and 21 genes.
The model file names no subsystems; reactions are grouped by the subsystem or pathway that their identifiers have in BiGG, VMH, KEGG or MetaCyc, so a group may be only a fragment of its pathway.

- NAD+ + 3-Carboxy-2-hydroxy-4-methylpentanoate => H+ + NADH + 3-Carboxy-4-methyl-2-oxopentanoate in the cytoplasm. 3-isopropylmalate dehydrogenase (EC 1.1.1.85), encoded by G_UXL07251__46__1 or G_UXL07086__46__1.
- H+ + 3-Carboxy-4-methyl-2-oxopentanoate => 4-Methyl-2-oxopentanoate + CO2 in the cytoplasm. 2-Oxo-4-methyl-3-carboxypentanoate decarboxylation (EC 1.1.1.85), encoded by G_UXL07251__46__1.
- 4-Methyl-2-oxopentanoate + L-Glutamate <=> 2-Oxoglutarate + L-Leucine in the cytoplasm. Leucine transaminase (EC 2.6.1.42, 2.6.1.6, 2.6.1.67), encoded by G_UXL06236__46__1 or G_UXL06609__46__1.
- 2-Oxoglutarate + L-Isoleucine <=> L-Glutamate + (S)-3-Methyl-2-oxopentanoate in the cytoplasm. Isoleucine transaminase (EC 2.6.1.42), encoded by G_UXL06236__46__1 or G_UXL06609__46__1.
- 2-Oxoglutarate + L-Valine <=> L-Glutamate + 3-Methyl-2-oxobutanoate in the cytoplasm. Valine transaminase (EC 2.6.1.42, 2.6.1.6), encoded by G_UXL05021__46__1 or G_UXL06236__46__1 or G_UXL06236__46__1.
- Acetyl-CoA + 3-Methyl-2-oxobutanoate + H2O => H+ + 3-Carboxy-3-hydroxy-4-methylpentanoate + CoA in the cytoplasm. 2-isopropylmalate synthase (EC 2.3.3.13), encoded by G_UXL05336__46__1 or G_UXL04710__46__1.
- 2-Isopropylmaleate + H2O <=> 3-Carboxy-3-hydroxy-4-methylpentanoate in the cytoplasm. 2-isopropylmalate hydratase (EC 4.2.1.33), encoded by (G_UXL04942__46__1 or G_UXL07249__46__1) and (G_UXL07250__46__1 or G_UXL04941__46__1).
- 3-Methyl-2-oxobutanoate + L-Alanine <=> L-Valine + Pyruvate in the cytoplasm. Valine-pyruvate aminotransferase (EC 2.6.1.66), encoded by G_UXL03999__46__1.
- H+ + 2-Oxobutanoate + Pyruvate => (S)-2-Aceto-2-hydroxybutanoate + CO2 in the cytoplasm. 2-aceto-2-hydroxybutanoate synthase (EC 2.2.1.6), encoded by (G_UXL06425__46__1 or G_UXL06425__46__1) and G_UXL06426__46__1.
- H+ + (S)-2-Aceto-2-hydroxybutanoate + NADPH <=> NADP+ + (R)-2,3-Dihydroxy-3-methylpentanoate in the cytoplasm. Ketol-acid reductoisomerase (2-Acetolactate) (EC 1.1.1.86), encoded by G_UXL06427__46__1.
- (R)-2,3-Dihydroxy-3-methylpentanoate => H2O + (S)-3-Methyl-2-oxopentanoate in the cytoplasm. Dihydroxy-acid dehydratase (2,3-dihydroxy-3-methylpentanoate) (EC 4.2.1.9), encoded by G_UXL05997__46__1 or G_UXL02395__46__1 or G_UXL04709__46__1.
- H+ + 2 Pyruvate => (S)-2-Acetolactate + CO2 in the cytoplasm. Acetolactate synthase (EC 2.2.1.6), encoded by (G_UXL06425__46__1 or G_UXL06425__46__1) and G_UXL06426__46__1.
- (R)-2,3-Dihydroxy-3-methylbutanoate + NADP+ <=> H+ + (S)-2-Acetolactate + NADPH in the cytoplasm. Ketol-acid reductoisomerase (2,3-dihydroxy-3-methylbutanoate) (EC 1.1.1.86, 1.1.1.383), encoded by G_UXL06427__46__1.
- (R)-2,3-Dihydroxy-3-methylbutanoate => 3-Methyl-2-oxobutanoate + H2O in the cytoplasm. Dihydroxy-acid dehydratase (2,3-dihydroxy-3-methylbutanoate) (EC 4.2.1.9), encoded by G_UXL05997__46__1 or G_UXL02395__46__1 or G_UXL04709__46__1.
- 3-Carboxy-2-hydroxy-4-methylpentanoate <=> 2-Isopropylmaleate + H2O in the cytoplasm. 3-isopropylmalate dehydratase (EC 4.2.1.33), encoded by (G_UXL07249__46__1 or G_UXL04942__46__1) and (G_UXL07250__46__1 or G_UXL04941__46__1).
- L-Threonine => Ammonium + 2-Oxobutanoate in the cytoplasm. L-threonine deaminase (EC 4.3.1.19), encoded by G_UXL06433__46__1 or G_UXL08072__46__1 or G_UXL04836__46__1.